One subsystem of Path2Models BMID000000140686, a genome-scale metabolic model of Arcobacter sp. L: 15 reactions and 12 genes.
The model assigns no subsystems; reactions are grouped by the KEGG pathway of their KEGG reaction, so a group may be only a fragment of its pathway. Arrows are two-way because the pipeline did not curate directions.

1. 5,10-methylenetetrahydrofolate,NADPH:dUMP C-methyltransferase, EC 2.1.1.148
   H(+) + (6R)-5,10-methylenetetrahydrofolate + dUMP + NADPH ⇌ dTMP + NADP(+) + (6S)-5,6,7,8-tetrahydrofolate  (intracellular)
   Genes: ABLL_2840

2. 5,10-methylenetetrahydrofolate:NADP+ oxidoreductase, EC 1.5.1.5
   (6R)-5,10-methylenetetrahydrofolate + NADP(+) ⇌ (6R)-5,10-methenyltetrahydrofolate + NADPH  (intracellular)
   Genes: ABLL_0779

3. R04326, EC 2.1.2.2
   H2O + N(1)-(5-phospho-D-ribosyl)glycinamide(1-) + (6R)-5,10-methenyltetrahydrofolate ⇌ 2 H(+) + N(2)-formyl-N(1)-(5-phospho-D-ribosyl)glycinamide(2-) + (6S)-5,6,7,8-tetrahydrofolate  (intracellular)
   Genes: ABLL_0186 or ABLL_2844

4. 10-Formyltetrahydrofolate:5'-phosphoribosylglycinamide formyltransferase, EC 2.1.2.2
   H(+) + N(2)-formyl-N(1)-(5-phospho-D-ribosyl)glycinamide(2-) + (6S)-5,6,7,8-tetrahydrofolate ⇌ 10-formyltetrahydrofolate(2-) + N(1)-(5-phospho-D-ribosyl)glycinamide(1-)  (intracellular)
   Genes: ABLL_0186 or ABLL_2844 or ABLL_2136

5. 10-Formyltetrahydrofolate:5'-phosphoribosyl-5-amino-4-imidazolecarboxamide formyltransferase, EC 2.1.2.3
   10-formyltetrahydrofolate(2-) + 5-amino-1-(5-phospho-D-ribosyl)imidazole-4-carboxamide(2-) ⇌ 5-formamido-1-(5-phospho-D-ribosyl)imidazole-4-carboxamide(2-) + (6S)-5,6,7,8-tetrahydrofolate  (intracellular)
   Genes: ABLL_2136 or ABLL_0186 or ABLL_2844

6. 5,10-Methylenetetrahydrofolate:glycine hydroxymethyltransferase, EC 2.1.2.1
   (6R)-5,10-methylenetetrahydrofolate + H2O + glycine ⇌ L-serine + (6S)-5,6,7,8-tetrahydrofolate  (intracellular)
   Genes: ABLL_0795 or ABLL_1951

7. 5-Methyltetrahydrofolate:L-homocysteine S-methyltransferase, EC 2.1.1.13, 2.1.1.14
   L-methionine zwitterion + (6S)-5,6,7,8-tetrahydrofolate ⇌ homocysteine zwitterion + 5-methyltetrahydrofolate(2-)  (intracellular)
   Genes: ABLL_0218 or ABLL_2519

8. 10-Formyltetrahydrofolate amidohydrolase, EC 3.5.1.10
   H2O + 10-formyltetrahydrofolate(2-) ⇌ H(+) + formate + (6S)-5,6,7,8-tetrahydrofolate  (intracellular)
   Genes: ABLL_1431

9. Formate:tetrahydrofolate ligase (ADP-forming), EC 3.5.4.9, 6.3.4.3
   ATP + formate + (6S)-5,6,7,8-tetrahydrofolate ⇌ 10-formyltetrahydrofolate(2-) + ADP + phosphate  (intracellular)
   Genes: ABLL_0186 or ABLL_2136 or ABLL_2844

10. 5,10-Methenyltetrahydrofolate 5-hydrolase (decyclizing), EC 3.5.4.9, 6.3.4.3
   H2O + (6R)-5,10-methenyltetrahydrofolate ⇌ H(+) + 10-formyltetrahydrofolate(2-)  (intracellular)
   Genes: ABLL_0779

11. 10-Formyltetrahydrofolate:L-methionyl-tRNA N-formyltransferase, EC 2.1.2.9
   (6S)-5,6,7,8-tetrahydrofolate + N-formylmethionyl-tRNA(fMet) ⇌ 10-formyltetrahydrofolate(2-) + Met-tRNA(Met)  (intracellular)
   Genes: ABLL_2082

12. 5,10-Methylenetetrahydrofolate:D-alanine 2-hydroxymethyltransferase, EC 2.1.2.7
   D-alanine zwitterion + (6R)-5,10-methylenetetrahydrofolate + H2O ⇌ 2-methylserine zwitterion + (6S)-5,6,7,8-tetrahydrofolate  (intracellular)
   Genes: ABLL_0795 or ABLL_1951

13. S-aminomethyldihydrolipoylprotein:(6S)-tetrahydrofolate aminomethyltransferase (ammonia-forming), EC 2.1.2.10
   NH4(+) + dihydrolipoylprotein + (6R)-5,10-methylenetetrahydrofolate ⇌ (6S)-5,6,7,8-tetrahydrofolate + S(8)-aminomethyldihydrolipoylprotein  (intracellular)
   Genes: ABLL_0795 or ABLL_1951

14. 5-Formyltetrahydrofolate cyclo-ligase (ADP-forming), EC 6.3.3.2
   H(+) + ATP + 5-Formyltetrahydrofolate ⇌ H(+) + (6R)-5,10-methenyltetrahydrofolate + ADP + phosphate  (intracellular)
   Genes: ABLL_1128

15. 5,10-methylenetetrahydrofolate:NAD+ oxidoreductase, EC 1.5.1.15, 1.5.1.5
   (6R)-5,10-methylenetetrahydrofolate + NAD(+) ⇌ NADH(2-) + (6R)-5,10-methenyltetrahydrofolate  (intracellular)
   Genes: ABLL_0779

Genes: ABLL_0186, ABLL_2844, ABLL_2136, ABLL_2840, ABLL_0795, ABLL_1951, ABLL_0218, ABLL_2519, ABLL_1431, ABLL_0779, ABLL_1128, ABLL_2082

Subsystem: One carbon pool by folate